Metabolic pathways - Campylobacter rectus (part 4 of 5)
KEGG pathway crx01100
Organism: Campylobacter rectus (Prokaryotes > Bacteria > Campylobacterota > Campylobacter)
Projected from a reference pathway through KEGG orthologs, so not all of it need apply to this organism.

## Guanine ribonucleotide degradation, GMP => Urate (module M00959, partly present)
(2) Guanosine <=> Guanine. Guanosine + Orthophosphate <=> Guanine + alpha-D-Ribose 1-phosphate (R02147, EC 2.4.2.1). Catalysed by purine-nucleoside/S-methyl-5'-thioadenosine phosphorylase / adenosine deaminase: CRECT_1777.
(3) Guanine <=> Xanthine. Reaction R01676. No gene is listed for this step.
(4) Xanthine <=> Urate. Reaction R02103 or R02107. No gene is listed for this step.

## GDP-DDmanHep biosynthesis, sedoheptulose-7P => GDP-DDmanHep (module M01028, partly present)
(1) Sedoheptulose 7-phosphate <=> D-glycero-alpha-D-manno-Heptose 7-phosphate (R09769, EC 5.3.1.28). Catalysed by D-sedoheptulose 7-phosphate isomerase: gmhA.
(2) D-glycero-alpha-D-manno-Heptose 7-phosphate <=> D-glycero-alpha-D-manno-Heptose 1,7-bisphosphate. Reaction R09770. No gene is listed for this step.
(3) D-glycero-alpha-D-manno-Heptose 1,7-bisphosphate <=> D-glycero-alpha-D-manno-Heptose 1-phosphate. D-glycero-alpha-D-manno-Heptose 1,7-bisphosphate + H2O <=> D-glycero-alpha-D-manno-Heptose 1-phosphate + Orthophosphate (R09771, EC 3.1.3.83). Catalysed by D-glycero-D-manno-heptose 1,7-bisphosphate phosphatase: gmhB.
(4) D-glycero-alpha-D-manno-Heptose 1-phosphate <=> GDP-D-glycero-alpha-D-manno-heptose. Reaction R09772. No gene is listed for this step.

## UDP-GalNAcA biosynthesis, UDP-GlcNAc => UDP-GalNAcA (module M01036, partly present)
(1) UDP-N-acetyl-alpha-D-glucosamine <=> UDP-N-acetyl-2-amino-2-deoxy-D-glucuronate. UDP-N-acetyl-alpha-D-glucosamine + 2 NAD+ + H2O <=> UDP-N-acetyl-2-amino-2-deoxy-D-glucuronate + 2 NADH + 2 H+ (R00421, EC 1.1.1.136). Catalysed by UDP-N-acetyl-D-glucosamine/UDP-N-acetyl-D-galactosamine dehydrogenase: CRECT_1682.
(2) UDP-N-acetyl-2-amino-2-deoxy-D-glucuronate <=> UDP-N-acetyl-D-galactosaminuronic acid. Reaction R08706. No gene is listed for this step.
(3) From the substrate of step 1: UDP-N-acetyl-alpha-D-glucosamine <=> UDP-N-acetyl-D-galactosamine. Reaction R00418. No gene is listed for this step.
(4) UDP-N-acetyl-D-galactosamine <=> UDP-N-acetyl-D-galactosaminuronic acid. UDP-N-acetyl-D-galactosamine + 2 NAD+ + H2O <=> UDP-N-acetyl-D-galactosaminuronic acid + 2 NADH + 2 H+ (R06894, EC 1.1.1.-). Catalysed by UDP-N-acetyl-D-glucosamine/UDP-N-acetyl-D-galactosamine dehydrogenase: CRECT_1682.

## Further reactions
  3-Oxopropanoate <=> 3-Hydroxypropanoate. 3-Hydroxypropanoate + NADP+ <=> 3-Oxopropanoate + NADPH + H+ (R09289, EC 1.1.1.-). Catalysed by 3-hydroxy acid dehydrogenase / malonic semialdehyde reductase: CRECT_1277.
  2-Hydroxymuconate <=> gamma-Oxalocrotonate (R03966, EC 5.3.2.6). Catalysed by 4-oxalocrotonate tautomerase: CRECT_0743, CRECT_2212.
  2-Hydroxy-5-methyl-cis,cis-muconate <=> 2-Oxo-5-methyl-cis-muconate (R05389, EC 5.3.2.6). Catalysed by 4-oxalocrotonate tautomerase: CRECT_0743, CRECT_2212.
  D-Erythrose 4-phosphate + Glycerone phosphate <=> Sedoheptulose 1,7-bisphosphate. Sedoheptulose 1,7-bisphosphate <=> Glycerone phosphate + D-Erythrose 4-phosphate (R01829, EC 4.1.2.13). Catalysed by fructose-bisphosphate aldolase, class II: fbaA.
  L-Methionine <=> S-Adenosyl-L-methionine. Orthophosphate + Diphosphate + S-Adenosyl-L-methionine <=> ATP + L-Methionine + H2O (R00177, EC 2.5.1.6). Catalysed by S-adenosylmethionine synthetase: metK (CRECT_0755).
  5'-Methylthioadenosine <=> 5-Methylthio-D-ribose. 5'-Methylthioadenosine + H2O <=> Adenine + 5-Methylthio-D-ribose (R01401, EC 3.2.2.9). Catalysed by adenosylhomocysteine/aminodeoxyfutalosine nucleosidase: pfs.
  5'-Methylthioadenosine <=> S-Methyl-5-thio-D-ribose 1-phosphate. 5'-Methylthioadenosine + Orthophosphate <=> Adenine + S-Methyl-5-thio-D-ribose 1-phosphate (R01402, EC 2.4.2.28). Catalysed by purine-nucleoside/S-methyl-5'-thioadenosine phosphorylase / adenosine deaminase: CRECT_1777.
  D-Glycerate <=> 2-Phospho-D-glycerate. D-Glycerate + ATP <=> 2-Phospho-D-glycerate + ADP (R08572, EC 2.7.1.165). Catalysed by glycerate 2-kinase: garK (CRECT_0193).
  alpha-D-Glucose 6-phosphate <=> beta-D-Glucose 6-phosphate (R02739, EC 5.3.1.9). Catalysed by glucose-6-phosphate isomerase: pgi.
  2-Phosphoglycolate <=> Glycolate. 2-Phosphoglycolate + H2O <=> Glycolate + Orthophosphate (R01334, EC 3.1.3.18). Catalysed by phosphoglycolate phosphatase: CRECT_0379, CRECT_1008.
  Glycolate + Oxygen <=> Glyoxylate + Hydrogen peroxide (R00475, EC 1.1.3.15). Catalysed by glycolate dehydrogenase FAD-linked subunit: CRECT_0817; glycolate dehydrogenase iron-sulfur subunit: CRECT_1827.
  D-Ribulose 1-phosphate <=> Glycerone phosphate. D-Ribulose 1-phosphate <=> Glycerone phosphate + Glycolaldehyde (R12696, EC 4.1.2.17). Catalysed by L-fuculose-phosphate aldolase: CRECT_0990.
  Demethylmenaquinol <=> Menaquinol. Demethylmenaquinol + S-Adenosyl-L-methionine <=> Menaquinol + S-Adenosyl-L-homocysteine (R09736, EC 2.1.1.163). Catalysed by demethylmenaquinone methyltransferase / 2-methoxy-6-polyprenyl-1,4-benzoquinol methylase: ubiE (CRECT_2069).
  4-Hydroxybenzoate + all-trans-Polyprenyl diphosphate <=> 4-Hydroxy-3-polyprenylbenzoate. all-trans-Polyprenyl diphosphate + 4-Hydroxybenzoate <=> 4-Hydroxy-3-polyprenylbenzoate + Diphosphate (R05000, EC 2.5.1.39). Catalysed by 4-hydroxybenzoate polyprenyltransferase: ubiA (CRECT_2120).
  4-Hydroxy-3-polyprenylbenzoate <=> 2-Polyprenylphenol. 2-Polyprenylphenol + CO2 <=> 4-Hydroxy-3-polyprenylbenzoate (R04985, EC 4.1.1.98). Catalysed by 4-hydroxy-3-polyprenylbenzoate decarboxylase: menA (CRECT_1018).
  2-Methoxy-6-all-trans-polyprenyl-1,4-benzoquinol <=> 5-Methoxy-2-methyl-3-(all-trans-polyprenyl)benzene-1,4-diol. S-Adenosyl-L-methionine + 2-Methoxy-6-all-trans-polyprenyl-1,4-benzoquinol <=> S-Adenosyl-L-homocysteine + 5-Methoxy-2-methyl-3-(all-trans-polyprenyl)benzene-1,4-diol (R09737, EC 2.1.1.201). Catalysed by demethylmenaquinone methyltransferase / 2-methoxy-6-polyprenyl-1,4-benzoquinol methylase: ubiE.
  Adenosine-GDP-cobinamide + alpha-Ribazole <=> Cobamide coenzyme. Cobamide coenzyme + GMP <=> Adenosine-GDP-cobinamide + alpha-Ribazole (R05223, EC 2.7.8.26). Catalysed by adenosylcobinamide-GDP ribazoletransferase: CRECT_0814.
  2-Hydroxy-6-ketononatrienedioate <=> 2-Hydroxy-2,4-pentadienoate. 2-Hydroxy-6-ketononatrienedioate + H2O <=> 2-Hydroxy-2,4-pentadienoate + Fumarate (R06789, EC 3.7.1.14). Catalysed by 2-hydroxy-6-oxonona-2,4-dienedioate hydrolase: CRECT_1183.
  Coproporphyrin III <=> Fe-coproporphyrin III. Fe-coproporphyrin III + 2 H+ <=> Coproporphyrin III + Fe2+ (R11329, EC 4.99.1.9). Catalysed by protoporphyrin/coproporphyrin ferrochelatase: hemH.
  Nicotinate D-ribonucleotide <=> Deamino-NAD+. ATP + Nicotinate D-ribonucleotide <=> Diphosphate + Deamino-NAD+ (R03005, EC 2.7.7.18). Catalysed by nicotinate-nucleotide adenylyltransferase: nadD (CRECT_1759).
  Deamino-NAD+ <=> NAD+. ATP + Deamino-NAD+ + Ammonia <=> AMP + Diphosphate + NAD+ (R00189, EC 6.3.1.5). Catalysed by NAD+ synthase: nadE (CRECT_1403).
  (Z)-But-2-ene-1,2,3-tricarboxylate <=> (2S,3R)-3-Hydroxybutane-1,2,3-tricarboxylate. (2S,3R)-3-Hydroxybutane-1,2,3-tricarboxylate <=> (Z)-But-2-ene-1,2,3-tricarboxylate + H2O (R04425, EC 4.2.1.99). Catalysed by aconitate hydratase 2 / 2-methylisocitrate dehydratase: acnB.
  L-Leucine <=> 4-Methyl-2-oxopentanoate. L-Leucine + 2-Oxoglutarate <=> 4-Methyl-2-oxopentanoate + L-Glutamate (R01090, EC 2.6.1.42). Catalysed by branched-chain amino acid aminotransferase: ilvE.
  Oxaloacetate <=> L-Aspartate. L-Aspartate + 2-Oxoglutarate <=> Oxaloacetate + L-Glutamate (R00355, EC 2.6.1.1). Catalysed by aspartate aminotransferase: aspB.
  Anthraniloyl-CoA <=> 2-Methylquinolin-4-ol. Anthraniloyl-CoA + 2 Malonyl-CoA <=> 2-Methylquinolin-4-ol + 3 CO2 + 3 CoA (R12049, EC 2.3.1.-). Catalysed by acyl carrier protein: CRECT_1035, CRECT_1036, acpP (CRECT_1796).
  Indoleglycerol phosphate <=> Indole. Indoleglycerol phosphate <=> Indole + D-Glyceraldehyde 3-phosphate (R02340, EC 4.2.1.20). Catalysed by tryptophan synthase alpha chain: trpA; tryptophan synthase beta chain: trpB.
  Nitrous oxide <=> Nitrogen. Nitrogen + 2 Ferricytochrome c + H2O <=> Nitrous oxide + 2 Ferrocytochrome c + 2 H+ (R02804, EC 1.7.2.4). Catalysed by nitrous-oxide reductase: nosZ (CRECT_1865).
  2-Oxo-3-hydroxy-4-phosphobutanoate <=> O-Phospho-4-hydroxy-L-threonine. O-Phospho-4-hydroxy-L-threonine + 2-Oxoglutarate <=> 2-Oxo-3-hydroxy-4-phosphobutanoate + L-Glutamate (R05085, EC 2.6.1.52). Catalysed by phosphoserine aminotransferase: serC.
  2-trans,6-trans-Farnesal <=> Farnesoic acid. 2-trans,6-trans-Farnesal + NAD+ + H2O <=> Farnesoic acid + NADH + H+ (R08146, EC 1.2.1.3). Catalysed by aldehyde dehydrogenase (NAD+): aldB (CRECT_2215).
  L-Histidine <=> Urocanate. L-Histidine <=> Urocanate + Ammonia (R01168, EC 4.3.1.3). Catalysed by histidine ammonia-lyase: CRECT_0386.
  Dethiobiotin <=> Biotin. Dethiobiotin + Sulfur donor + 2 S-Adenosyl-L-methionine + 2 e- + 2 H+ <=> Biotin + 2 L-Methionine + 2 5'-Deoxyadenosine (R01078, EC 2.8.1.6). Catalysed by biotin synthase: bioB (CRECT_0222), CRECT_1409.
  L-Threonine <=> 2-Oxobutanoate. L-Threonine <=> 2-Oxobutanoate + Ammonia (R00996, EC 4.3.1.19). Catalysed by threonine dehydratase: ilvA (CRECT_1271).
  S-Adenosyl-L-homocysteine <=> S-Ribosyl-L-homocysteine. S-Adenosyl-L-homocysteine + H2O <=> S-Ribosyl-L-homocysteine + Adenine (R00194, EC 3.2.2.9). Catalysed by adenosylhomocysteine/aminodeoxyfutalosine nucleosidase: pfs.
  S-Ribosyl-L-homocysteine <=> L-Homocysteine. S-Ribosyl-L-homocysteine <=> (S)-4,5-Dihydroxypentane-2,3-dione + L-Homocysteine (R01291, EC 4.4.1.21). Catalysed by S-ribosylhomocysteine lyase: luxS (CRECT_0399).
  7,8-Dihydroneopterin 3'-triphosphate <=> 6-Pyruvoyltetrahydropterin. 7,8-Dihydroneopterin 3'-triphosphate <=> 6-Pyruvoyltetrahydropterin + Triphosphate (R04286, EC 4.2.3.12). Catalysed by 6-pyruvoyltetrahydropterin/6-carboxytetrahydropterin synthase: queD.
  Ammonia <=> L-Glutamine. ATP + L-Glutamate + Ammonia <=> ADP + Orthophosphate + L-Glutamine (R00253, EC 6.3.1.2). Catalysed by glutamine synthetase: glnA (CRECT_1515).
  (2R)-3-Sulfolactate <=> 3-Sulfopyruvate. (2R)-3-Sulfolactate + NAD+ <=> 3-Sulfopyruvate + NADH + H+ (R07136, EC 1.1.1.37). Catalysed by malate dehydrogenase: mdh.
  1-Dephospho-KDO2-lipid A <=> 1-PEtN-KDO2-lipid A. Phosphatidylethanolamine + 1-Dephospho-KDO2-lipid A <=> Diacylglycerol + 1-PEtN-KDO2-lipid A (R12202, EC 2.7.8.43). Catalysed by lipid A ethanolaminephosphotransferase: eptC (CRECT_0428).
  L-Serine <=> Pyruvate. L-Serine <=> Pyruvate + Ammonia (R00220, EC 4.3.1.19). Catalysed by threonine dehydratase: ilvA.
  3-Aminopropanal <=> beta-Alanine. 3-Aminopropanal + NAD+ + H2O <=> beta-Alanine + NADH + H+ (R00904, EC 1.2.1.3). Catalysed by aldehyde dehydrogenase (NAD+): aldB.
  UDP-2-acetamido-2-deoxy-alpha-D-ribo-hex-3-uluronate <=> UDP-2-acetamido-3-amino-2,3-dideoxy-alpha-D-glucuronate. UDP-2-acetamido-2-deoxy-alpha-D-ribo-hex-3-uluronate + L-Glutamate <=> UDP-2-acetamido-3-amino-2,3-dideoxy-alpha-D-glucuronate + 2-Oxoglutarate (R10141, EC 2.6.1.98). Catalysed by UDP-2-acetamido-2-deoxy-ribo-hexuluronate aminotransferase: CRECT_0770.
  L-Arginine <=> Agmatine. L-Arginine <=> Agmatine + CO2 (R00566, EC 4.1.1.19). Catalysed by arginine decarboxylase: speA (CRECT_1132).
  N4-Acetylaminobutanal <=> 4-Acetamidobutanoate. N4-Acetylaminobutanal + NAD+ + H2O <=> 4-Acetamidobutanoate + NADH + H+ (R05050, EC 1.2.1.3). Catalysed by aldehyde dehydrogenase (NAD+): aldB.
  (S)-Malate <=> Pyruvate + CO2. (S)-Malate + NADP+ <=> Pyruvate + CO2 + NADPH + H+ (R00216, EC 1.1.1.40). Catalysed by malate dehydrogenase (oxaloacetate-decarboxylating)(NADP+): mez (CRECT_0267).
  Sulfate <=> Adenylyl sulfate. ATP + Sulfate <=> Diphosphate + Adenylyl sulfate (R00529, EC 2.7.7.4). Catalysed by sulfate adenylyltransferase: sat (CRECT_0648).
  UDP-alpha-D-galactose <=> UDP-glucose. UDP-glucose <=> UDP-alpha-D-galactose (R00291, EC 5.1.3.2). Catalysed by UDP-glucose 4-epimerase: gne (CRECT_1685).
  1-Acyl-sn-glycerol 3-phosphate <=> Phosphatidate. Phosphatidate + CoA <=> 1-Acyl-sn-glycerol 3-phosphate + Acyl-CoA (R02241, EC 2.3.1.51). Catalysed by 1-acyl-sn-glycerol-3-phosphate acyltransferase: plsC (CRECT_1173).
  2,5-Dioxopentanoate <=> 2-Oxoglutarate. 2,5-Dioxopentanoate + NADP+ + H2O <=> 2-Oxoglutarate + NADPH + H+ (R00264, EC 1.2.1.3). Catalysed by aldehyde dehydrogenase (NAD+): aldB.
  (S)-1-Pyrroline-5-carboxylate <=> L-Proline. L-Proline + NAD+ <=> (S)-1-Pyrroline-5-carboxylate + NADH + H+ (R01248, EC 1.5.1.2). Catalysed by pyrroline-5-carboxylate reductase: proC.
  Prephenate <=> Phenylpyruvate. Prephenate <=> Phenylpyruvate + H2O + CO2 (R01373, EC 4.2.1.51). Catalysed by chorismate mutase / prephenate dehydratase: pheA.
  Phenylpyruvate <=> L-Phenylalanine. L-Phenylalanine + 2-Oxoglutarate <=> Phenylpyruvate + L-Glutamate (R00694, EC 2.6.1.1, 2.6.1.9). Catalysed by aspartate aminotransferase: aspB; histidinol-phosphate aminotransferase: hisC.
  L-Arogenate <=> L-Phenylalanine. L-Arogenate <=> L-Phenylalanine + H2O + CO2 (R00691, EC 4.2.1.51). Catalysed by chorismate mutase / prephenate dehydratase: pheA.
  D-Glucose 1-phosphate <=> D-Glucose 6-phosphate (R08639, EC 5.4.2.2). Catalysed by phosphomannomutase / phosphoglucomutase: CRECT_0851.
  Thiosulfate <=> Tetrathionate. 2 Thiosulfate + 2 Ferricytochrome c <=> Tetrathionate + 2 Ferrocytochrome c (R00029, EC 1.8.2.2). Catalysed by thiosulfate dehydrogenase: tsdA (CRECT_1474).
  Hexadecanoic acid <=> Palmitoyl-CoA. ATP + Hexadecanoic acid + CoA <=> AMP + Palmitoyl-CoA + Diphosphate (R01280, EC 6.2.1.3). Catalysed by long-chain-fatty-acid---CoA ligase: CRECT_2246.
  Ubiquinone + NADH + H+ => Ubiquinol + NAD+. Ubiquinone + NADH + H+ + 4 H+ <=> Ubiquinol + NAD+ + 4 H+ (R11945, EC 7.1.1.2). Catalysed by NADH-quinone oxidoreductase subunit F: CRECT_1493.
  D-Ribose 5-phosphate <=> 5-Phospho-alpha-D-ribose 1-diphosphate. ATP + D-Ribose 5-phosphate <=> AMP + 5-Phospho-alpha-D-ribose 1-diphosphate (R01049, EC 2.7.6.1). Catalysed by ribose-phosphate pyrophosphokinase: prs (CRECT_1934).
  Malonyl-[acyl-carrier protein] + Hexadecanoyl-[acp] <=> 3-Oxostearoyl-[acp]. Hexadecanoyl-[acp] + Malonyl-[acyl-carrier protein] <=> 3-Oxostearoyl-[acp] + Acyl-carrier protein + CO2 (R07762, EC 2.3.1.179, 2.3.1.41). Catalysed by 3-oxoacyl-[acyl-carrier-protein] synthase I: CRECT_1027; 3-oxoacyl-[acyl-carrier-protein] synthase II: CRECT_1030, fabF.
  3-Oxostearoyl-[acp] <=> (3R)-3-Hydroxyoctadecanoyl-[acyl-carrier protein]. 3-Oxostearoyl-[acp] + NADPH + H+ <=> (3R)-3-Hydroxyoctadecanoyl-[acyl-carrier protein] + NADP+ (R07763, EC 1.1.1.100). Catalysed by 3-oxoacyl-[acyl-carrier protein] reductase: CRECT_1029, fabG.
  (3R)-3-Hydroxyoctadecanoyl-[acyl-carrier protein] <=> (2E)-Octadecenoyl-[acp]. (3R)-3-Hydroxyoctadecanoyl-[acyl-carrier protein] <=> (2E)-Octadecenoyl-[acp] + H2O (R07764, EC 2.3.1.-, 4.2.1.-). Catalysed by 3-hydroxyacyl-[acyl-carrier-protein] dehydratase: fabZ.
  (2E)-Octadecenoyl-[acp] <=> Octadecanoyl-[acyl-carrier protein]. (2E)-Octadecenoyl-[acp] + NADH + H+ <=> Octadecanoyl-[acyl-carrier protein] + NAD+ (R07765, EC 1.3.1.9). Catalysed by enoyl-[acyl-carrier protein] reductase I: fabI.
  CoA <=> Acyl-carrier protein. CoA + Apo-[acyl-carrier protein] <=> Adenosine 3',5'-bisphosphate + Acyl-carrier protein (R01625, EC 2.7.8.7). Catalysed by holo-[acyl-carrier protein] synthase: acpS (CRECT_0848).
  Propanoyl-CoA <=> Propanoyl phosphate. Propanoyl-CoA + Orthophosphate <=> Propanoyl phosphate + CoA (R00921, EC 2.3.1.8). Catalysed by phosphate acetyltransferase: pta.
  2,5-Dichloro-4-oxohex-2-enedioate <=> 2,5-Dichloro-carboxymethylenebut-2-en-4-olide. 2,5-Dichloro-carboxymethylenebut-2-en-4-olide + H2O <=> 2,5-Dichloro-4-oxohex-2-enedioate (R06835, EC 3.1.1.45). Catalysed by carboxymethylenebutenolidase: CRECT_1630.
  Fumarate <=> L-Aspartate. L-Aspartate <=> Fumarate + Ammonia (R00490, EC 4.3.1.1). Catalysed by aspartate ammonia-lyase: aspA (CRECT_1496).
  L-Glutamate <=> L-Glutamine. L-Glutamine + H2O <=> L-Glutamate + Ammonia (R00256, EC 3.5.1.2, 6.3.5.5). Catalysed by carbamoyl-phosphate synthase large subunit: carB; carbamoyl-phosphate synthase small subunit: carA; phosphoribosylformylglycinamidine synthase subunit PurQ / glutaminase: purQ.
  2-Oxoglutaramate <=> 2-Oxoglutarate. 2-Oxoglutaramate + H2O <=> 2-Oxoglutarate + Ammonia (R00269, EC 3.5.1.3). Catalysed by omega-amidase: CRECT_2380.
  L-Glutamate <=> D-Glutamate (R00260, EC 5.1.1.3). Catalysed by glutamate racemase: murI (CRECT_0156).
  (4R)-4-Hydroxy-2-oxoglutarate <=> L-erythro-4-Hydroxyglutamate. L-erythro-4-Hydroxyglutamate + 2-Oxoglutarate <=> (4R)-4-Hydroxy-2-oxoglutarate + L-Glutamate (R05052, EC 2.6.1.1). Catalysed by aspartate aminotransferase: aspB.
  (4R)-4-Hydroxy-2-oxoglutarate <=> L-erythro-4-Hydroxyglutamate. D-Aspartate + (4R)-4-Hydroxy-2-oxoglutarate <=> Oxaloacetate + L-erythro-4-Hydroxyglutamate (R05053, EC 2.6.1.21). Catalysed by D-alanine transaminase: CRECT_0986.
  Glyoxylate <=> Glycolate. Glycolate + Acceptor <=> Glyoxylate + Reduced acceptor (R00476, EC 1.1.99.14). Catalysed by glycolate dehydrogenase FAD-linked subunit: CRECT_0817; glycolate dehydrogenase iron-sulfur subunit: CRECT_1827.
  L-Aspartate <=> D-Aspartate (R00491, EC 5.1.1.13). Catalysed by aspartate racemase: CRECT_0390, CRECT_1494.
  Acetaldehyde <=> Acetate. Acetaldehyde + NAD+ + H2O <=> Acetate + NADH + H+ (R00710, EC 1.2.1.3). Catalysed by aldehyde dehydrogenase (NAD+): aldB.
  (S)-Lactate <=> (R)-Lactate (R01450, EC 5.1.2.1). Catalysed by lactate racemase: CRECT_2010.
  Pyruvate <=> L-Cysteine. L-Cysteine + H2O <=> Hydrogen sulfide + Pyruvate + Ammonia (R00782, EC 4.4.1.13). Catalysed by cysteine-S-conjugate beta-lyase: CRECT_2363.
  L-Cystine <=> Thiocysteine. L-Cystine + H2O <=> Pyruvate + Ammonia + Thiocysteine (R02408, EC 4.4.1.13). Catalysed by cysteine-S-conjugate beta-lyase: CRECT_2363.
  L-Cysteate <=> 3-Sulfopyruvate. L-Cysteate + 2-Oxoglutarate <=> 3-Sulfopyruvate + L-Glutamate (R02433, EC 2.6.1.1). Catalysed by aspartate aminotransferase: aspB.
  Pyruvate <=> D-Alanine. D-Alanine + 2-Oxoglutarate <=> Pyruvate + D-Glutamate (R01148, EC 2.6.1.21). Catalysed by D-alanine transaminase: CRECT_0986.
  D-Alanine <=> D-Alanyl-D-alanine. ATP + 2 D-Alanine <=> ADP + Orthophosphate + D-Alanyl-D-alanine (R01150, EC 6.3.2.4). Catalysed by D-alanine-D-alanine ligase: ddlA (CRECT_1185).
  D-Alanine <=> O-D-Alanyl-poly(ribitol phosphate). ATP + D-Alanine + Poly(ribitol phosphate) <=> AMP + Diphosphate + O-D-Alanyl-poly(ribitol phosphate) (R02718, EC 6.1.1.13). Catalysed by D-alanine--poly(phosphoribitol) ligase subunit 1: CRECT_0597.
  Pyruvate <=> D-Alanine. D-Amino acid + Pyruvate <=> 2-Oxo acid + D-Alanine (R01344, EC 2.6.1.21). Catalysed by D-alanine transaminase: CRECT_0986.
  3-Sulfinylpyruvate <=> 3-Sulfino-L-alanine. 3-Sulfino-L-alanine + 2-Oxoglutarate <=> 3-Sulfinylpyruvate + L-Glutamate (R02619, EC 2.6.1.1). Catalysed by aspartate aminotransferase: aspB.
  L-Cysteine + [Enzyme]-cysteine <=> [Enzyme]-S-sulfanylcysteine. [Enzyme]-cysteine + L-Cysteine <=> [Enzyme]-S-sulfanylcysteine + L-Alanine (R07460, EC 2.8.1.7). Catalysed by cysteine desulfurase: iscS (CRECT_2280).
  Mercaptopyruvate <=> L-Cysteine. L-Cysteine + 2-Oxoglutarate <=> Mercaptopyruvate + Glutamate (R00896, EC 2.6.1.1). Catalysed by aspartate aminotransferase: aspB.
  Phosphoenolpyruvate <=> Pyruvate. Nucleoside triphosphate + Pyruvate <=> NDP + Phosphoenolpyruvate (R02320, EC 2.7.1.40). Catalysed by pyruvate kinase: pykF.
  D-Glutamate <=> D-Glutamine. D-Glutamine + H2O <=> D-Glutamate + Ammonia (R01579, EC 3.5.1.2). Catalysed by phosphoribosylformylglycinamidine synthase subunit PurQ / glutaminase: purQ.
  2-Hydroxy-2,4-pentadienoate <=> 2-Hydroxy-6-oxonona-2,4-diene-1,9-dioate. 2-Hydroxy-2,4-pentadienoate + Succinate <=> 2-Hydroxy-6-oxonona-2,4-diene-1,9-dioate + H2O (R02603, EC 3.7.1.14). Catalysed by 2-hydroxy-6-oxonona-2,4-dienedioate hydrolase: CRECT_1183.
  (S)-Methylmalonate semialdehyde <=> Methylmalonate. (S)-Methylmalonate semialdehyde + NAD+ + H2O <=> Methylmalonate + NADH + H+ (R03869, EC 1.2.1.3). Catalysed by aldehyde dehydrogenase (NAD+): aldB.
  (9Z,12Z,15Z)-Octadecatrienoic acid <=> Phosphatidylcholine. Phosphatidylcholine + H2O <=> 1-Acyl-sn-glycero-3-phosphocholine + (9Z,12Z,15Z)-Octadecatrienoic acid (R07859, EC 3.1.1.4). Catalysed by phospholipase A1/A2: pldA (CRECT_0203).
  (9Z,12Z,15Z)-Octadecatrienoic acid <=> Phosphatidylcholine. Phosphatidylcholine + H2O <=> 2-Acyl-sn-glycero-3-phosphocholine + (9Z,12Z,15Z)-Octadecatrienoic acid (R07860, EC 3.1.1.32). Catalysed by phospholipase A1/A2: pldA.
  D-Phenylalanine <=> Phenylpyruvate. D-Phenylalanine + 2-Oxoglutarate <=> Phenylpyruvate + D-Glutamate (R01582, EC 2.6.1.21). Catalysed by D-alanine transaminase: CRECT_0986.
  GTP <=> Guanosine 3'-diphosphate 5'-triphosphate. ATP + GTP <=> AMP + Guanosine 3'-diphosphate 5'-triphosphate (R00429, EC 2.7.6.5). Catalysed by GTP diphosphokinase / guanosine-3',5'-bis(diphosphate) 3'-diphosphatase: spoT (CRECT_1600).
  Guanosine 3'-diphosphate 5'-triphosphate <=> Guanosine 3',5'-bis(diphosphate). Guanosine 3'-diphosphate 5'-triphosphate + H2O <=> Guanosine 3',5'-bis(diphosphate) + Orthophosphate (R03409, EC 3.6.1.11, 3.6.1.40). Catalysed by exopolyphosphatase / guanosine-5'-triphosphate,3'-diphosphate pyrophosphatase: gppA (CRECT_2051).
  Guanosine 3',5'-bis(diphosphate) <=> GDP. Guanosine 3',5'-bis(diphosphate) + H2O <=> GDP + Diphosphate (R00336, EC 3.1.7.2). Catalysed by GTP diphosphokinase / guanosine-3',5'-bis(diphosphate) 3'-diphosphatase: spoT.
  GDP <=> GTP. GTP + Pyruvate <=> GDP + Phosphoenolpyruvate (R00430, EC 2.7.1.40). Catalysed by pyruvate kinase: pykF.
  3',5'-Cyclic GMP <=> GMP. 3',5'-Cyclic GMP + H2O <=> GMP (R01234, EC 3.1.4.17). Catalysed by 3',5'-cyclic-nucleotide phosphodiesterase: CRECT_1414.
  Guanine <=> GMP. GMP + Diphosphate <=> Guanine + 5-Phospho-alpha-D-ribose 1-diphosphate (R01229, EC 2.4.2.22). Catalysed by xanthine phosphoribosyltransferase: CRECT_0726.
  Xanthine <=> Xanthosine 5'-phosphate. Xanthosine 5'-phosphate + Diphosphate <=> Xanthine + 5-Phospho-alpha-D-ribose 1-diphosphate (R02142, EC 2.4.2.22). Catalysed by xanthine phosphoribosyltransferase: CRECT_0726.
  Xanthosine 5'-phosphate <=> Xanthosine. Xanthosine 5'-phosphate + H2O <=> Xanthosine + Orthophosphate (R02719, EC 3.1.3.5). Catalysed by 5'/3'-nucleotidase: surE.
  dGTP <=> dGMP. dGTP + H2O <=> dGMP + Diphosphate (R01855, EC 3.6.1.-). Catalysed by XTP/dITP diphosphohydrolase: CRECT_0316.
  Deoxyguanosine <=> dGMP. dGMP + H2O <=> Deoxyguanosine + Orthophosphate (R01968, EC 3.1.3.5). Catalysed by 5'/3'-nucleotidase: surE.
  GTP <=> dGTP. GTP + Formate <=> dGTP + CO2 + H2O (R11633, EC 1.1.98.6). Catalysed by ribonucleoside-triphosphate reductase (formate): nrdD2 (CRECT_0148).
  Folinic acid <=> 5,10-Methenyltetrahydrofolate. ATP + Folinic acid + H+ <=> ADP + Orthophosphate + 5,10-Methenyltetrahydrofolate (R02301, EC 6.3.3.2). Catalysed by 5-formyltetrahydrofolate cyclo-ligase: CRECT_0877.
  Tetrahydrofolate <=> 10-Formyltetrahydrofolate. L-Methionyl-tRNA + 10-Formyltetrahydrofolate <=> Tetrahydrofolate + N-Formylmethionyl-tRNA (R03940, EC 2.1.2.9). Catalysed by methionyl-tRNA formyltransferase: fmt (CRECT_2001).
  Tetrahydrofolate <=> 5,10-Methenyltetrahydrofolate. 5'-Phosphoribosylglycinamide + 5,10-Methenyltetrahydrofolate + H2O <=> 5'-Phosphoribosyl-N-formylglycinamide + Tetrahydrofolate (R04326, EC 2.1.2.2). Catalysed by phosphoribosylglycinamide formyltransferase 1: purN.
  L-Methionine <=> Methanethiol. O-Acetyl-L-homoserine + Methanethiol <=> L-Methionine + Acetate (R00651, EC 2.5.1.49). Catalysed by O-acetylhomoserine (thiol)-lyase: metY (CRECT_1006).
  Hydrogen sulfide <=> Thiosulfate. Thiosulfate + Menaquinol <=> Sulfite + Hydrogen sulfide + Menaquinone (R10149, EC 1.8.5.5). Catalysed by thiosulfate reductase / polysulfide reductase chain A: CRECT_0711.
  Adenylyl sulfate <=> P1,P4-Bis(5'-adenosyl)tetraphosphate. Adenylyl sulfate + ATP <=> Sulfate + P1,P4-Bis(5'-adenosyl)tetraphosphate (R01618, EC 2.7.7.53). Catalysed by ATP adenylyltransferase: CRECT_1279.
  Adenosine <=> Adenine. Adenosine + Orthophosphate <=> Adenine + alpha-D-Ribose 1-phosphate (R01561, EC 2.4.2.1). Catalysed by purine-nucleoside/S-methyl-5'-thioadenosine phosphorylase / adenosine deaminase: CRECT_1777.
  AMP <=> Adenine. AMP + Diphosphate <=> Adenine + 5-Phospho-alpha-D-ribose 1-diphosphate (R00190, EC 2.4.2.7). Catalysed by adenine phosphoribosyltransferase: apt (CRECT_1552).
  P1,P4-Bis(5'-adenosyl)tetraphosphate <=> ADP. ADP + ATP <=> Orthophosphate + P1,P4-Bis(5'-adenosyl)tetraphosphate (R00126, EC 2.7.7.53). Catalysed by ATP adenylyltransferase: CRECT_1279.
  3',5'-Cyclic AMP <=> AMP. 3',5'-Cyclic AMP + H2O <=> AMP (R00191, EC 3.1.4.17). Catalysed by 3',5'-cyclic-nucleotide phosphodiesterase: CRECT_1414.
  dATP <=> dADP. dATP + Pyruvate <=> dADP + Phosphoenolpyruvate (R01138, EC 2.7.1.40). Catalysed by pyruvate kinase: pykF.
  dADP <=> dAMP. ATP + dAMP <=> ADP + dADP (R01547, EC 2.7.4.3). Catalysed by adenylate kinase: adk.
  dAMP <=> Deoxyadenosine. dAMP + H2O <=> Deoxyadenosine + Orthophosphate (R02088, EC 3.1.3.5). Catalysed by 5'/3'-nucleotidase: surE.
  ATP <=> dATP. ATP + Formate <=> dATP + CO2 + H2O (R11634, EC 1.1.98.6). Catalysed by ribonucleoside-triphosphate reductase (formate): nrdD2.
  1-(5'-Phosphoribosyl)-5-amino-4-imidazolecarboxamide <=> 5-Amino-4-imidazolecarboxyamide. 1-(5'-Phosphoribosyl)-5-amino-4-imidazolecarboxamide + Diphosphate <=> 5-Amino-4-imidazolecarboxyamide + 5-Phospho-alpha-D-ribose 1-diphosphate (R04378, EC 2.4.2.7). Catalysed by adenine phosphoribosyltransferase: apt.
  Dimethylallyl diphosphate <=> tRNA containing 6-isopentenyladenosine. Dimethylallyl diphosphate + tRNA adenine <=> Diphosphate + tRNA containing 6-isopentenyladenosine (R01122, EC 2.5.1.75). Catalysed by tRNA dimethylallyltransferase: miaA (CRECT_2119).
  D-Fructose 1-phosphate <=> Glycerone phosphate. D-Fructose 1-phosphate <=> Glycerone phosphate + D-Glyceraldehyde (R02568, EC 4.1.2.13). Catalysed by fructose-bisphosphate aldolase, class II: fbaA.
  CTP <=> CMP. CTP + H2O <=> CMP + Diphosphate (R00515, EC 3.6.1.-). Catalysed by nucleoside triphosphate pyrophosphatase: maf (CRECT_1487).
  CMP <=> Cytidine. CMP + H2O <=> Cytidine + Orthophosphate (R00511, EC 3.1.3.5). Catalysed by 5'/3'-nucleotidase: surE.
  dCTP <=> dUTP. dCTP + H2O <=> dUTP + Ammonia (R02325, EC 3.5.4.13). Catalysed by dCTP deaminase: dcd (CRECT_0236).
  dUDP <=> dUMP. ATP + dUMP <=> ADP + dUDP (R02098, EC 2.7.4.9). Catalysed by dTMP kinase: tmk.
  dUTP <=> UTP. UTP + Formate <=> dUTP + CO2 + H2O (R11635, EC 1.1.98.6). Catalysed by ribonucleoside-triphosphate reductase (formate): nrdD2.
  CTP <=> dCTP. CTP + Formate <=> dCTP + CO2 + H2O (R11636, EC 1.1.98.6). Catalysed by ribonucleoside-triphosphate reductase (formate): nrdD2.
  D-Lysine <=> 6-Amino-2-oxohexanoate. D-Lysine + 2-Oxo acid <=> 6-Amino-2-oxohexanoate + D-Amino acid (R02851, EC 2.6.1.21). Catalysed by D-alanine transaminase: CRECT_0986.
  L-Serine <=> 5,10-Methylenetetrahydromethanopterin. L-Serine + 5,6,7,8-Tetrahydromethanopterin <=> 5,10-Methylenetetrahydromethanopterin + Glycine + H2O (R09099, EC 2.1.2.1). Catalysed by glycine hydroxymethyltransferase: glyA.
  Chitobiose <=> N-Acetyl-D-glucosamine. Chitobiose + H2O <=> 2 N-Acetyl-D-glucosamine (R00022, EC 3.2.1.52). Catalysed by beta-N-acetylhexosaminidase: CRECT_1366.
  Uroporphyrinogen I <=> Coproporphyrinogen I. Uroporphyrinogen I <=> Coproporphyrinogen I + 4 CO2 (R04972, EC 4.1.1.37). Catalysed by uroporphyrinogen decarboxylase: hemE.
  Hydroxyproline <=> L-1-Pyrroline-3-hydroxy-5-carboxylate. Hydroxyproline + NAD+ <=> L-1-Pyrroline-3-hydroxy-5-carboxylate + NADH + H+ (R03291, EC 1.5.1.2). Catalysed by pyrroline-5-carboxylate reductase: proC.
  Hydroxyproline <=> L-1-Pyrroline-3-hydroxy-5-carboxylate. Hydroxyproline + NADP+ <=> L-1-Pyrroline-3-hydroxy-5-carboxylate + NADPH + H+ (R03293, EC 1.5.1.2). Catalysed by pyrroline-5-carboxylate reductase: proC.
  alpha-D-Ribose 1-phosphate <=> D-Ribose 5-phosphate (R01057, EC 5.4.2.2). Catalysed by phosphomannomutase / phosphoglucomutase: CRECT_0851.
  UMP <=> UTP. UTP + H2O <=> UMP + Diphosphate (R00662, EC 3.6.1.-). Catalysed by nucleoside triphosphate pyrophosphatase: maf.
